One subsystem of iML1515 (Training Subset) (meilerlab/ChemGIME), a genome-scale metabolic model of Escherichia coli str. K-12 substr. MG1655: 14 reactions and 13 genes.
The model file names no subsystems; reactions are grouped by the subsystem or pathway that their identifiers have in BiGG, VMH, KEGG or MetaCyc, so a group may be only a fragment of its pathway.

1. 3-isopropylmalate dehydrogenase, EC 1.1.1.85
   3-Carboxy-2-hydroxy-4-methylpentanoate + NAD+ → 3-Carboxy-4-methyl-2-oxopentanoate + H+ + NADH  (cytosol)
   Genes: leuB [b0073] or dmlA [b1800]

2. 2-Oxo-4-methyl-3-carboxypentanoate decarboxylation, EC 1.1.1.85
   3-Carboxy-4-methyl-2-oxopentanoate + H+ → 4-Methyl-2-oxopentanoate + CO2  (cytosol)
   Genes: none (spontaneous)

3. Leucine transaminase (irreversible), EC 2.6.1.42, 2.6.1.6, 2.6.1.67
   4-Methyl-2-oxopentanoate + L-Glutamate → L-Leucine + 2-Oxoglutarate  (cytosol)
   Genes: ilvE [b3770] or tyrB [b4054]

4. Isoleucine transaminase, EC 2.6.1.42
   L-Isoleucine + 2-Oxoglutarate ⇌ (S)-3-Methyl-2-oxopentanoate + L-Glutamate  (cytosol)
   Genes: ilvE [b3770]

5. Valine transaminase, EC 2.6.1.42, 2.6.1.6
   L-Valine + 2-Oxoglutarate ⇌ 3-Methyl-2-oxobutanoate + L-Glutamate  (cytosol)
   Genes: ilvE [b3770]

6. Valine-pyruvate aminotransferase, EC 2.6.1.66
   3-Methyl-2-oxobutanoate + L-Alanine ⇌ Pyruvate + L-Valine  (cytosol)
   Genes: avtA [b3572]

7. 2-aceto-2-hydroxybutanoate synthase, EC 2.2.1.6
   2-Oxobutanoate + H+ + Pyruvate → (S)-2-Aceto-2-hydroxybutanoate + CO2  (cytosol)
   Genes: (ilvN [b3670] and ilvB [b3671]) or (ilvI [b0077] and ilvH [b0078])

8. Ketol-acid reductoisomerase (2-Acetolactate), EC 1.1.1.86
   (S)-2-Aceto-2-hydroxybutanoate + H+ + NADPH ⇌ (R)-2,3-Dihydroxy-3-methylpentanoate + NADP+  (cytosol)
   Genes: ilvC [b3774]

9. Dihydroxy-acid dehydratase (2,3-dihydroxy-3-methylpentanoate), EC 4.2.1.9
   (R)-2,3-Dihydroxy-3-methylpentanoate → (S)-3-Methyl-2-oxopentanoate + H2O  (cytosol)
   Genes: ilvD [b3771]

10. Acetolactate synthase, EC 2.2.1.6
   H+ + 2 Pyruvate → (S)-2-Acetolactate + CO2  (cytosol)
   Genes: (ilvI [b0077] and ilvH [b0078]) or (ilvN [b3670] and ilvB [b3671])

11. Ketol-acid reductoisomerase (2,3-dihydroxy-3-methylbutanoate), EC 1.1.1.86, 1.1.1.383
   (R)-2,3-Dihydroxy-3-methylbutanoate + NADP+ ⇌ (S)-2-Acetolactate + H+ + NADPH  (cytosol)
   Genes: ilvC [b3774]

12. Dihydroxy-acid dehydratase (2,3-dihydroxy-3-methylbutanoate), EC 4.2.1.9
   (R)-2,3-Dihydroxy-3-methylbutanoate → 3-Methyl-2-oxobutanoate + H2O  (cytosol)
   Genes: ilvD [b3771]

13. 3-isopropylmalate dehydratase, EC 4.2.1.33
   3-Carboxy-2-hydroxy-4-methylpentanoate ⇌ 2-Isopropylmaleate + H2O  (cytosol)
   Genes: leuD [b0071] and leuC [b0072]

14. 2-isopropylmalate hydratase, EC 4.2.1.33
   2-Isopropylmaleate + H2O ⇌ 3-Carboxy-3-hydroxy-4-methylpentanoate  (cytosol)
   Genes: leuD [b0071] and leuC [b0072]

Genes: ilvE, leuD, leuC, ilvN, ilvB, ilvI, ilvH, ilvD, tyrB, leuB, dmlA, ilvC, avtA

Subsystem: Valine, leucine, and isoleucine metabolism